Pathway: Porphyrin metabolism - Salmonella enterica subsp. enterica serovar Choleraesuis
KEGG pathway sec00860
Organism: Salmonella enterica subsp. enterica serovar Choleraesuis (Prokaryotes > Bacteria > Enterobacteria > Salmonella)
Genes are placed on KEGG's reference pathway by orthology. The organism may not use every step.
Class: Metabolism > Metabolism of cofactors and vitamins

[Heme biosynthesis, plants and bacteria, glutamate => heme (module M00121, complete in this genome)]
Step 1: L-Glutamate => L-Glutamyl-tRNA(Glu). tRNA(Glu) + L-Glutamate + ATP <=> L-Glutamyl-tRNA(Glu) + Diphosphate + AMP (R05578, EC 6.1.1.17). Catalysed by glutamyl-tRNA synthetase: gltX (SCH_2416).
Step 2: L-Glutamyl-tRNA(Glu) => (S)-4-Amino-5-oxopentanoate. L-Glutamyl-tRNA(Glu) + NADPH + H+ <=> (S)-4-Amino-5-oxopentanoate + tRNA(Glu) + NADP+ (R04109, EC 1.2.1.70). Catalysed by glutamyl-tRNA reductase: hemA (SCH_1771).
Step 3: (S)-4-Amino-5-oxopentanoate => 5-Aminolevulinate. 5-Aminolevulinate <=> (S)-4-Amino-5-oxopentanoate (R02272, EC 5.4.3.8). Catalysed by glutamate-1-semialdehyde 2,1-aminomutase: hemL (SCH_0202).
Step 4: 5-Aminolevulinate => Porphobilinogen. 2 5-Aminolevulinate <=> Porphobilinogen + 2 H2O (R00036, EC 4.2.1.24). Catalysed by porphobilinogen synthase: hemB (SCH_0413).
Step 5: Porphobilinogen => Hydroxymethylbilane. 4 Porphobilinogen + H2O <=> Hydroxymethylbilane + 4 Ammonia (R00084, EC 2.5.1.61). Catalysed by hydroxymethylbilane synthase: hemC (SCH_3839).
Step 6: Hydroxymethylbilane => Uroporphyrinogen III. Hydroxymethylbilane <=> Uroporphyrinogen III + H2O (R03165, EC 4.2.1.75). Catalysed by uroporphyrinogen-III synthase: hemD (SCH_3838).
Step 7: Uroporphyrinogen III => Coproporphyrinogen III. Uroporphyrinogen III <=> Coproporphyrinogen III + 4 CO2 (R03197, EC 4.1.1.37). Catalysed by uroporphyrinogen decarboxylase: hemE (SCH_4048).
Step 8: Coproporphyrinogen III => Protoporphyrinogen IX. Coproporphyrinogen III + Oxygen <=> Protoporphyrinogen IX + 2 CO2 + 2 H2O (R03220, EC 1.3.3.3). Catalysed by coproporphyrinogen III oxidase: hemF (SCH_2450). Alternatively: Coproporphyrinogen III + 2 S-Adenosyl-L-methionine <=> Protoporphyrinogen IX + 2 CO2 + 2 L-Methionine + 2 5'-Deoxyadenosine (R06895, EC 1.3.98.3). Catalysed by oxygen-independent coproporphyrinogen III oxidase: hemN (SCH_3896), hemN (SCH_3903).
Step 9: Protoporphyrinogen IX => Protoporphyrin. Protoporphyrinogen IX + 3 Quinone <=> Protoporphyrin + 3 Hydroquinone (R09489, EC 1.3.5.3). Catalysed by menaquinone-dependent protoporphyrinogen oxidase: hemG (SCH_3883).
Step 10: Protoporphyrin => Heme. Protoporphyrin + Fe2+ <=> Heme + 2 H+ (R00310, EC 4.98.1.1). Catalysed by protoporphyrin/coproporphyrin ferrochelatase: hemH (SCH_0531).

[Cobalamin biosynthesis, cobyrinate a,c-diamide => cobalamin (module M00122, complete in this genome)]
Step 1: Cob(II)yrinate a,c diamide => Adenosyl cobyrinate a,c diamide. 2 ATP + 2 Cob(II)yrinate a,c diamide + [Reduced NADPH---hemoprotein reductase] <=> 2 Triphosphate + 2 Adenosyl cobyrinate a,c diamide + [Oxidized NADPH---hemoprotein reductase] (R12184, EC 2.5.1.17). Catalysed by cob(I)alamin adenosyltransferase: btuR (SCH_1715).
Step 2: Adenosyl cobyrinate a,c diamide => Adenosyl cobyrinate hexaamide. Adenosyl cobyrinate a,c diamide + 4 L-Glutamine + 4 ATP + 4 H2O <=> Adenosyl cobyrinate hexaamide + 4 L-Glutamate + 4 Orthophosphate + 4 ADP (R05225, EC 6.3.5.10). Catalysed by adenosylcobyric acid synthase: cbiP (SCH_2027).
Step 3: Adenosyl cobyrinate hexaamide => Adenosyl cobinamide. ATP + Adenosyl cobyrinate hexaamide + (R)-1-Aminopropan-2-ol <=> ADP + Orthophosphate + Adenosyl cobinamide (R07302, EC 6.3.1.10). Catalysed by adenosylcobinamide-phosphate synthase: cibB (SCH_2042).
Step 4: Adenosyl cobinamide => Adenosyl cobinamide phosphate. Adenosyl cobinamide + ATP <=> Adenosyl cobinamide phosphate + ADP (R05221, EC 2.7.1.156). Catalysed by adenosylcobinamide kinase / adenosylcobinamide-phosphate guanylyltransferase: cobU (SCH_2026). Alternatively: Adenosyl cobinamide + GTP <=> Adenosyl cobinamide phosphate + GDP (R06558, EC 2.7.1.156). Catalysed by adenosylcobinamide kinase / adenosylcobinamide-phosphate guanylyltransferase: cobU.
  Alternative to steps 3-4: Adenosyl cobyrinate hexaamide => Adenosyl cobinamide phosphate. Adenosyl cobyrinate hexaamide + D-1-Aminopropan-2-ol O-phosphate + ATP <=> Adenosyl cobinamide phosphate + ADP + Orthophosphate (R06529, EC 6.3.1.10). Catalysed by adenosylcobinamide-phosphate synthase: cibB.
Step 5: Adenosyl cobinamide phosphate => Adenosine-GDP-cobinamide. Adenosyl cobinamide phosphate + GTP <=> Adenosine-GDP-cobinamide + Diphosphate (R05222, EC 2.7.7.62). Catalysed by adenosylcobinamide kinase / adenosylcobinamide-phosphate guanylyltransferase: cobU.
Step 6: New starting compound: Dimethylbenzimidazole => N1-(5-Phospho-alpha-D-ribosyl)-5,6-dimethylbenzimidazole. Nicotinate D-ribonucleotide + Dimethylbenzimidazole <=> Nicotinate + N1-(5-Phospho-alpha-D-ribosyl)-5,6-dimethylbenzimidazole + H+ (R04148, EC 2.4.2.21). Catalysed by nicotinate-nucleotide--dimethylbenzimidazole phosphoribosyltransferase: cobT (SCH_2024).
Step 7: N1-(5-Phospho-alpha-D-ribosyl)-5,6-dimethylbenzimidazole => alpha-Ribazole. N1-(5-Phospho-alpha-D-ribosyl)-5,6-dimethylbenzimidazole + H2O <=> alpha-Ribazole + Orthophosphate (R04594, EC 3.1.3.73). Catalysed by alpha-ribazole phosphatase: cobC (SCH_0673).
Step 8: Adenosine-GDP-cobinamide + alpha-Ribazole => Cobamide coenzyme. Cobamide coenzyme + GMP <=> Adenosine-GDP-cobinamide + alpha-Ribazole (R05223, EC 2.7.8.26). Catalysed by adenosylcobinamide-GDP ribazoletransferase: cobS (SCH_2025).

[Siroheme biosynthesis, glutamyl-tRNA => siroheme (module M00846, complete in this genome)]
Step 1: L-Glutamyl-tRNA(Glu) => (S)-4-Amino-5-oxopentanoate. Reaction R04109 (hemA), as in step 2 of module M00121.
Step 2: (S)-4-Amino-5-oxopentanoate => 5-Aminolevulinate. Reaction R02272 (hemL), as in step 3 of module M00121.
Step 3: 5-Aminolevulinate => Porphobilinogen. Reaction R00036 (hemB), as in step 4 of module M00121.
Step 4: Porphobilinogen => Hydroxymethylbilane. Reaction R00084 (hemC), as in step 5 of module M00121.
Step 5: Hydroxymethylbilane => Uroporphyrinogen III. Reaction R03165 (hemD), as in step 6 of module M00121.
Step 6: Uroporphyrinogen III => Precorrin 2. 2 S-Adenosyl-L-methionine + Uroporphyrinogen III <=> 2 S-Adenosyl-L-homocysteine + Precorrin 2 (R03194, EC 2.1.1.107). Catalysed by uroporphyrin-III C-methyltransferase / precorrin-2 dehydrogenase / sirohydrochlorin ferrochelatase: cysG (SCH_3411); uroporphyrin-III C-methyltransferase: hemX (SCH_3837).
Step 7: Precorrin 2 => Sirohydrochlorin. Precorrin 2 + NAD+ <=> Sirohydrochlorin + NADH + H+ (R03947, EC 1.3.1.76). Catalysed by uroporphyrin-III C-methyltransferase / precorrin-2 dehydrogenase / sirohydrochlorin ferrochelatase: cysG.
Step 8: Sirohydrochlorin => Siroheme. Siroheme + 2 H+ <=> Fe2+ + Sirohydrochlorin (R02864, EC 4.99.1.4). Catalysed by uroporphyrin-III C-methyltransferase / precorrin-2 dehydrogenase / sirohydrochlorin ferrochelatase: cysG.

[Cobalamin biosynthesis, anaerobic, uroporphyrinogen III => sirohydrochlorin => cobyrinate a,c-diamide (module M00924, partly present)]
Step 1: Uroporphyrinogen III => Precorrin 2. Reaction R03194 (cysG, hemX), as in step 6 of module M00846.
Step 2: Precorrin 2 => Sirohydrochlorin. Reaction R03947 (cysG), as in step 7 of module M00846.
Step 3: Sirohydrochlorin => Cobalt-sirohydrochlorin. Sirohydrochlorin + Cobalt ion <=> Cobalt-sirohydrochlorin + 2 H+ (R05807, EC 4.99.1.3). Catalysed by sirohydrochlorin cobaltochelatase: cbiK (SCH_2033).
Step 4: Cobalt-sirohydrochlorin => Cobalt-factor III. Cobalt-sirohydrochlorin + S-Adenosyl-L-methionine <=> Cobalt-factor III + S-Adenosyl-L-homocysteine (R05808, EC 2.1.1.151). Catalysed by precorrin-2/cobalt-factor-2 C20-methyltransferase: cbiL (SCH_2032).
Step 5: Cobalt-factor III => Cobalt-precorrin 4. S-Adenosyl-L-methionine + Cobalt-factor III + Reduced acceptor <=> S-Adenosyl-L-homocysteine + Cobalt-precorrin 4 + Acceptor (R11580, EC 2.1.1.272). Catalysed by precorrin-3B C17-methyltransferase / cobalt-factor III methyltransferase: cbiH (SCH_2035).
Step 6: Cobalt-precorrin 4 => Cobalt-precorrin 5A. Cobalt-precorrin 4 + S-Adenosyl-L-methionine <=> Cobalt-precorrin 5A + S-Adenosyl-L-homocysteine (R05810, EC 2.1.1.271). Catalysed by precorrin-4/cobalt-precorrin-4 C11-methyltransferase: cbiF (SCH_2037).
Step 7: Cobalt-precorrin 5A => Cobalt-precorrin 5B. Cobalt-precorrin 5A + H2O <=> Cobalt-precorrin 5B + Acetaldehyde (R07772, EC 3.7.1.12). Catalysed by cobalt-precorrin 5A hydrolase: cbiG (SCH_2036).
Step 8: Cobalt-precorrin 5B => Cobalt-precorrin 6. Cobalt-precorrin 5B + S-Adenosyl-L-methionine <=> Cobalt-precorrin 6 + S-Adenosyl-L-homocysteine (R07773, EC 2.1.1.195). Catalysed by cobalt-precorrin-5B (C1)-methyltransferase: cbiD (SCH_2040).
Step 9: Cobalt-precorrin 6 => Cobalt-dihydro-precorrin 6. Cobalt-precorrin 6 + NADH + H+ <=> Cobalt-dihydro-precorrin 6 + NAD+ (R05812, EC 1.3.1.106). Catalysed by precorrin-6A/cobalt-precorrin-6A reductase: cbiJ (SCH_2034).
Step 10: Cobalt-dihydro-precorrin 6 => Cobalt-precorrin 7. Cobalt-dihydro-precorrin 6 + S-Adenosyl-L-methionine <=> Cobalt-precorrin 7 + S-Adenosyl-L-homocysteine + CO2 (R07774, EC 2.1.1.196). Catalysed by cobalt-precorrin-6B (C15)-methyltransferase: cbiT (SCH_2038).
Step 11: Cobalt-precorrin 7 => Cobalt-precorrin 8. Cobalt-precorrin 7 + S-Adenosyl-L-methionine <=> Cobalt-precorrin 8 + S-Adenosyl-L-homocysteine (R07775, EC 2.1.1.289). Catalysed by cobalt-precorrin-7 (C5)-methyltransferase: cbiE (SCH_2039).
Step 12: Cobalt-precorrin 8 <=> Cobyrinate (R05814, EC 5.4.99.60). Catalysed by precorrin-8X/cobalt-precorrin-8 methylmutase: cbiC (SCH_2041).
Step 13: Cobyrinate => Cob(II)yrinate a,c diamide. Cobyrinate + 2 L-Glutamine + 2 ATP + 2 H2O <=> Cob(II)yrinate a,c diamide + 2 L-Glutamate + 2 ADP + 2 Orthophosphate (R05815, EC 6.3.5.11). Catalysed by cobyrinic acid a,c-diamide synthase: cbiA (SCH_2043).

[Cobalamin biosynthesis, aerobic, uroporphyrinogen III => precorrin 2 => cobyrinate a,c-diamide (module M00925, partly present)]
Step 1: Uroporphyrinogen III => Precorrin 2. Reaction R03194 (cysG, hemX), as in step 6 of module M00846.
Step 2: Precorrin 2 => Precorrin 3A. S-Adenosyl-L-methionine + Precorrin 2 <=> S-Adenosyl-L-homocysteine + Precorrin 3A + H+ (R03948, EC 2.1.1.130). Catalysed by precorrin-2/cobalt-factor-2 C20-methyltransferase: cbiL.
Step 3: Precorrin 3A => Precorrin 3B. Reaction R05217. No gene is listed for this step.
Step 4: Precorrin 3B => Precorrin 4. S-Adenosyl-L-methionine + Precorrin 3B <=> S-Adenosyl-L-homocysteine + Precorrin 4 (R05180, EC 2.1.1.131). Catalysed by precorrin-3B C17-methyltransferase / cobalt-factor III methyltransferase: cbiH.
Step 5: Precorrin 4 => Precorrin 5. S-Adenosyl-L-methionine + Precorrin 4 <=> S-Adenosyl-L-homocysteine + Precorrin 5 (R05181, EC 2.1.1.133). Catalysed by precorrin-4/cobalt-precorrin-4 C11-methyltransferase: cbiF.
Step 6: Precorrin 5 => Precorrin 6X. Reaction R05219. No gene is listed for this step.
Step 7: Precorrin 6X => Precorrin 6Y. Precorrin 6Y + NADP+ <=> Precorrin 6X + NADPH + H+ (R05150, EC 1.3.1.54). Catalysed by precorrin-6A/cobalt-precorrin-6A reductase: cbiJ.
Step 8: Precorrin 6Y => Precorrin 8X. Reaction R05149. No gene is listed for this step.
Step 9: Precorrin 8X <=> Hydrogenobyrinate (R05177, EC 5.4.99.61). Catalysed by precorrin-8X/cobalt-precorrin-8 methylmutase: cbiC.
Step 10: Hydrogenobyrinate => Hydrogenobyrinate a,c diamide. Hydrogenobyrinate + 2 L-Glutamine + 2 ATP + 2 H2O <=> Hydrogenobyrinate a,c diamide + 2 Orthophosphate + 2 L-Glutamate + 2 ADP (R05224, EC 6.3.5.9). Catalysed by cobyrinic acid a,c-diamide synthase: cbiA.
Step 11: Hydrogenobyrinate a,c diamide => Cob(II)yrinate a,c diamide. Reaction R05227. No gene is listed for this step.

[Further reactions]
  Coproporphyrin III => Fe-coproporphyrin III. Fe-coproporphyrin III + 2 H+ <=> Coproporphyrin III + Fe2+ (R11329, EC 4.99.1.9). Catalysed by protoporphyrin/coproporphyrin ferrochelatase: hemH.
  Cob(I)yrinate a,c diamide => Adenosyl cobyrinate a,c diamide. Cob(I)yrinate a,c diamide + ATP <=> Adenosyl cobyrinate a,c diamide + Triphosphate (R05220, EC 2.5.1.17). Catalysed by cob(I)alamin adenosyltransferase: btuR.
  Uroporphyrinogen I => Coproporphyrinogen I. Uroporphyrinogen I <=> Coproporphyrinogen I + 4 CO2 (R04972, EC 4.1.1.37). Catalysed by uroporphyrinogen decarboxylase: hemE.
  Fe2+ => Fe3+. Oxygen + 4 Fe2+ + 4 H+ <=> 4 Fe3+ + 2 H2O (R00078, EC 1.16.3.1). Catalysed by bacterioferritin: bfr (SCH_3377).
  Heme => Heme O. Heme + H2O + trans,trans-Farnesyl diphosphate <=> Heme O + Diphosphate (R07411, EC 2.5.1.141). Catalysed by heme o synthase: cyoE (SCH_0481).
  Cob(I)alamin => Cobamide coenzyme. ATP + Cob(I)alamin <=> Triphosphate + Cobamide coenzyme (R01492, EC 2.5.1.154, 2.5.1.17). Catalysed by ethanolamine utilization cobalamin adenosyltransferase: eutT (SCH_2463); cob(I)alamin adenosyltransferase: btuR.
  L-Threonine => L-Threonine O-3-phosphate. L-Threonine + ATP <=> L-Threonine O-3-phosphate + ADP (R06531, EC 2.7.1.177). Catalysed by L-threonine kinase: pduX (SCH_2067).
  L-Threonine O-3-phosphate => D-1-Aminopropan-2-ol O-phosphate. L-Threonine O-3-phosphate <=> D-1-Aminopropan-2-ol O-phosphate + CO2 (R06530, EC 4.1.1.81). Catalysed by threonine-phosphate decarboxylase: cobD (SCH_0674).
  Cobinamide => Adenosyl cobinamide. ATP + Cobinamide <=> Triphosphate + Adenosyl cobinamide (R07268, EC 2.5.1.17). Catalysed by cob(I)alamin adenosyltransferase: btuR.

[Modules complete in this genome]
  Heme biosynthesis, plants and bacteria, glutamate => heme (M00121)
  Cobalamin biosynthesis, cobyrinate a,c-diamide => cobalamin (M00122)
  Siroheme biosynthesis, glutamyl-tRNA => siroheme (M00846)
